Pentose and glucuronate interconversions in Roseburia intestinalis L1-82
Subsystem of AGORA 1.03 Roseburia intestinalis L1-82, a genome-scale metabolic model of Roseburia intestinalis L1-82. It holds 12 reactions and 13 genes.

reaction | equation | compartment | EC | gene rule | PMID
ALTRH: altronate hydrolase | D-Altronate -> 2-Dehydro-3-deoxy-D-gluconate + H2O | cytosol | 4.2.1.7 | 536231.5.peg.788 | -
DDGLK: 2-dehydro-3-deoxygluconokinase | 2-Dehydro-3-deoxy-D-gluconate + ATP -> 2-Dehydro-3-deoxy-D-gluconate 6-phosphate + ADP + H+ | cytosol | 2.7.1.178, 2.7.1.45 | 536231.5.peg.685 | -
ARAI: L-arabinose isomerase | L-arabinose <-> L-Ribulose | cytosol | 5.3.1.4, 5.3.1.5 | 536231.5.peg.2663 | -
GUI1: glucuronate isomerase (D-glucuronate) | D-glucuronate <-> D-Fructuronate | cytosol | 5.3.1.12 | 536231.5.peg.785 | -
MANAO: Mannonate oxidoreductase | D-Mannonate + NAD+ <-> D-Fructuronate + H+ + NADH | cytosol | 1.1.1.57 | 536231.5.peg.1270 or (536231.5.peg.1430 and 536231.5.peg.1431) | -
GUI2: glucuronate isomerase (D-galacturonate) | D-Galacturonate <-> D-Tagaturonate | cytosol | 5.3.1.12 | 536231.5.peg.785 | -
TAGURr: tagaturonate reductase | D-Altronate + NAD+ <-> H+ + NADH + D-Tagaturonate | cytosol | 1.1.1.58 | 536231.5.peg.787 | -
MNNH: D-mannonate hydrolyase | D-Mannonate -> 2-Dehydro-3-deoxy-D-gluconate + H2O | cytosol | 4.2.1.8 | 536231.5.peg.1269 or 536231.5.peg.1437 | -
RB5PE: L-ribulose-5-phosphate 3-epimerase | L-Ribulose 5-phosphate <-> L-Xylulose 5-phosphate | cytosol | - | 536231.5.peg.3667 | -
RBP4E: L-ribulose-phosphate 4-epimerase | L-Ribulose 5-phosphate <-> D-xylulose 5-phosphate(2-) | cytosol | 5.1.3.4 | 536231.5.peg.2658 | -
UDPGDr: UDPglucoseNAD+ oxidoreductase | H2O + 2 NAD+ + UDPglucose <-> 3 H+ + 2 NADH + UDP-D-glucuronate | cytosol | - | 536231.5.peg.534 | -
XYLI1: xylose isomerase | aldehydo-D-xylose <-> D-xylulose | cytosol | 5.3.1.5 | - | -

Genes: 536231.5.peg.788, 536231.5.peg.2663, 536231.5.peg.685, 536231.5.peg.785, 536231.5.peg.1270, 536231.5.peg.1430, 536231.5.peg.1431, 536231.5.peg.1269, 536231.5.peg.1437, 536231.5.peg.3667, 536231.5.peg.2658, 536231.5.peg.787, 536231.5.peg.534